Valine, leucine and isoleucine degradation in an organism or community that the file does not name
Subsystem of iMF721_SMBL3FBC2 (mdziurzynski/tac125-metabolic-model), a genome-scale metabolic model of an organism or community that the file does not name. It holds 22 reactions and 22 genes.
The model file names no subsystems; reactions are grouped by the subsystem or pathway that their identifiers have in BiGG, VMH, KEGG or MetaCyc, so a group may be only a fragment of its pathway.

1. L-Isoleucine:2-oxoglutarate aminotransferase, EC 2.6.1.42
   2-Oxoglutarate + L-Isoleucine <=> L-Glutamate + 3MOP  (cytosol)
   Genes: PSHA_RS06260

2. L-Leucine:2-oxoglutarate aminotransferase, EC 2.6.1.6
   2-Oxoglutarate + L-Leucine <=> L-Glutamate + 4MOP  (cytosol)
   Genes: PSHA_RS06260

3. L-Valine:2-oxoglutarate aminotransferase, EC 2.6.1.6
   2-Oxoglutarate + L-Valine <=> L-Glutamate + 3-Methyl-2-oxobutanoate  (cytosol)
   Genes: PSHA_RS06260

4. rxn07430, EC 1.2.4.4
   TPP + H+ + 3-Methyl-2-oxobutanoate => CO2 + 2-Methyl-1-hydroxypropyl-TPP  (cytosol)
   Genes: PSHA_RS08005 and PSHA_RS08000

5. rxn07431, EC 1.2.4.4
   Lipoamide + 2-Methyl-1-hydroxypropyl-TPP <=> TPP + S-(2-Methylpropionyl)-dihydrolipoamide  (cytosol)
   Genes: PSHA_RS08005 and PSHA_RS08000

6. rxn07435, EC 1.2.4.4
   Lipoamide + 2-Methyl-1-hydroxybutyl-TPP <=> TPP + S-(2-Methylbutanoyl)-dihydrolipoamide-E  (cytosol)
   Genes: PSHA_RS08005 and PSHA_RS08000

7. rxn07434, EC 1.2.4.4
   TPP + H+ + 3MOP => CO2 + 2-Methyl-1-hydroxybutyl-TPP  (cytosol)
   Genes: PSHA_RS08005 and PSHA_RS08000

8. rxn07432, EC 1.2.4.4
   TPP + H+ + 4MOP => CO2 + 3-Methyl-1-hydroxybutyl-TPP  (cytosol)
   Genes: PSHA_RS08005 and PSHA_RS08000

9. rxn07433, EC 1.2.4.4
   Lipoamide + 3-Methyl-1-hydroxybutyl-TPP <=> TPP + S-(3-Methylbutanoyl)-dihydrolipoamide-E  (cytosol)
   Genes: PSHA_RS08005 and PSHA_RS08000

10. 3-methylbutanoyl-CoA:enzyme N6-(dihydrolipoyl)lysine, EC 2.3.1.168
   Dihydrolipoamide + Isovaleryl-CoA <=> CoA + S-(3-Methylbutanoyl)-dihydrolipoamide-E  (cytosol)
   Genes: PSHA_RS07995

11. (S)-2-methylbutanoyl-CoA:enzyme N6-(dihydrolipoyl)lysine, EC 2.3.1.168
   Dihydrolipoamide + 2-Methylbutyryl-CoA <=> CoA + S-(2-Methylbutanoyl)-dihydrolipoamide-E  (cytosol)
   Genes: PSHA_RS07995

12. 2-methylpropanoyl-CoA:enzyme N6-(dihydrolipoyl)lysine, EC 2.3.1.168
   Dihydrolipoamide + Isobutyryl-CoA <=> CoA + S-(2-Methylpropionyl)-dihydrolipoamide  (cytosol)
   Genes: PSHA_RS07995

13. L-Valine:NAD+ oxidoreductase(deaminating), EC 1.4.1.9
   H2O + NAD + L-Valine <=> NADH + NH3 + H+ + 3-Methyl-2-oxobutanoate  (cytosol)
   Genes: PSHA_RS05790

14. L-leucine:NAD+ oxidoreductase(deaminating), EC 1.4.1.9
   H2O + NAD + L-Leucine <=> NADH + NH3 + H+ + 4MOP  (cytosol)
   Genes: PSHA_RS05790

15. (S)-3-Hydroxyisobutyryl-CoA hydro-lyase, EC 4.2.1.17
   H2O + Methacrylyl-CoA <=> (S)-3-Hydroxyisobutyryl-CoA  (cytosol)
   Genes: (PSHA_RS03500 and PSHA_RS04410 and PSHA_RS07180 and PSHA_RS04420) or (PSHA_RS00055 and PSHA_RS04715) or PSHA_RS12215

16. (S)-3-Hydroxyisobutyryl-CoA hydrolase, EC 3.1.2.4
   H2O + (S)-3-Hydroxyisobutyryl-CoA => CoA + H+ + 3-Hydroxyisobutyrate  (cytosol)
   Genes: PSHA_RS07175

17. (S)-3-Hydroxy-3-methylglutaryl-CoA hydro-lyase, EC 4.2.1.18
   HMG-CoA <=> H2O + 3-Methylglutaconyl-CoA  (cytosol)
   Genes: PSHA_RS07140

18. 3-Methylcrotonoyl-CoA:carbon-dioxide ligase (ADP-forming), EC 6.4.1.4
   ATP + H2CO3 + Dimethylacryloyl-CoA <=> ADP + Phosphate + H+ + 3-Methylglutaconyl-CoA  (cytosol)
   Genes: PSHA_RS07135 and PSHA_RS07145

19. (2S,3S)-3-hydroxy-2-methylbutanoyl-CoA:NAD+ oxidoreductase, EC 1.1.1.35
   NAD + 2-methyl-3-hydroxy-butyryl-CoA <=> NADH + H+ + 2-Methylacetoacetyl-CoA  (cytosol)
   Genes: PSHA_RS00055 and PSHA_RS04715 and PSHA_RS01980 and PSHA_RS07180

20. Propanoyl-CoA:acetyl-CoA C-acyltransferase, EC 2.3.1.16
   Acetyl-CoA + Propionyl-CoA <=> CoA + 2-Methylacetoacetyl-CoA  (cytosol)
   Genes: PSHA_RS00050 or PSHA_RS07160 or (PSHA_RS04435 and PSHA_RS10500)

21. 3-Methylbutanoyl-CoA:(acceptor) 2,3-oxidoreductase, EC 1.3.99.3
   FAD + Isovaleryl-CoA <=> FADH2 + Dimethylacryloyl-CoA  (cytosol)
   Genes: PSHA_RS07150

22. (2S,3S)-3-Hydroxy-2-methylbutanoyl-CoA hydro-liase, EC 4.2.1.17
   2-methyl-3-hydroxy-butyryl-CoA <=> H2O + Tiglyl-CoA  (cytosol)
   Genes: (PSHA_RS03500 and PSHA_RS04410 and PSHA_RS07180 and PSHA_RS04420) or (PSHA_RS00055 and PSHA_RS04715) or PSHA_RS12215